One subsystem of AGORA2 Lactobacillus paracasei 32G, a genome-scale metabolic model of Lactobacillus paracasei 32G, version 2.01: 13 reactions and 21 genes.
Reactions are grouped by the subsystem they have in other AGORA2 strains.

reaction | equation | compartment | EC | gene rule | PMID
Alcohol Dehydrogenase (Methanol) | methanol + NAD+ <=> formaldehyde + H+ + NADH | cytoplasm | 1.1.1.244 | WP_003576547.1 or WP_003573094.1 | -
Amide hydrolase | Amide + H2O <=> R total + Ammonium | cytoplasm | - | WP_003576991.1 or WP_003576763.1 or LCA32G_RS10520 or WP_003574685.1 or WP_003566065.1 or LCA32G_RS06345 or WP_003573604.1 | -
D-Glyceraldehyde 3-phosphate phosphatase | L-arginine + Glyceraldehyde 3-phosphate <=> H+ + L-N2-(2-Carboxyethyl)arginine + phosphate | cytoplasm | - | LCA32G_RS12690 or WP_003567689.1 | -
Carboxylic Acid Dissociation | CO2 + H2O <=> H+ + Bicarbonate | cytoplasm | 4.2.1.1 | WP_003573881.1 or LCA32G_RS03300 | -
Peptidylproline Cis-Trans-Isomerase | Peptidylproline-(Omega=0) <=> Peptidylproline-(Omega=180) | cytoplasm | 5.2.1.8 | WP_003567120.1 | -
alcohol:NAD+ oxidoreductase | 2-Hydroxymethylnaphthalene + NAD+ <=> 2-Naphthaldehyde + H+ + NADH | cytoplasm | - | WP_003574031.1 or WP_003576777.1 or LCA32G_RS04085 or WP_003576741.1 | -
alcohol:NAD+ oxidoreductase | 1-Hydroxymethylnaphthalene + NAD+ <=> 1-Naphthaldehyde + H+ + NADH | cytoplasm | - | WP_003574031.1 or WP_003576741.1 or WP_003576777.1 or LCA32G_RS04085 | -
primary_alcohol:NAD+ oxidoreductase | Primary alcohol + NAD+ <=> Aldehyde + H+ + NADH | cytoplasm | - | WP_003576741.1 or LCA32G_RS04085 or WP_003576777.1 or WP_003574031.1 | -
[Acetyl-CoA carboxylase] phosphate phosphohydrolase | [Acetyl-CoA carboxylase] phosphate + H2O <=> [Acetyl-CoA carboxylase] + H+ + phosphate | cytoplasm | - | WP_003575824.1 | -
Peroxidase (Multiple Substrates) | Hydrogen peroxide + methanol => formaldehyde + 2 H2O | cytoplasm | 1.11.1.21, 1.11.1.6, 1.11.1.7 | WP_003563657.1 | -
Secondary_alcohol:NAD+ oxidoreductase | Secondary alcohol + NAD+ <=> H+ + Ketone + NADH | cytoplasm | - | WP_003576741.1 or WP_003576777.1 or LCA32G_RS04085 or WP_003574031.1 | -
CTP:D-Tagatose 6-Phosphate 1-Phosphotransferase | D-tagatofuranose 6-phosphate(2-) + CTP <=> D-tagatofuranose 1,6-bisphosphate(4-) + CDP + H+ | cytoplasm | - | LCA32G_RS06485 | -
ITP:D-Tagatose 6-Phosphate 1-Phosphotransferase | D-tagatofuranose 6-phosphate(2-) + ITP(3-) <=> D-tagatofuranose 1,6-bisphosphate(4-) + H+ + IDP(3-) | cytoplasm | - | LCA32G_RS06485 | -

Genes: WP_003576547.1, WP_003573094.1, WP_003576991.1, WP_003576763.1, LCA32G_RS10520, WP_003574685.1, WP_003566065.1, LCA32G_RS06345, WP_003573604.1, LCA32G_RS12690, WP_003567689.1, WP_003573881.1, LCA32G_RS03300, WP_003567120.1, WP_003574031.1, WP_003576777.1, LCA32G_RS04085, WP_003576741.1, WP_003575824.1, WP_003563657.1, LCA32G_RS06485

Subsystem: Miscellaneous